Phenylpropanoid biosynthesis in Klebsiella pneumoniae subsp pneumoniae 1084
Subsystem of AGORA2 Klebsiella pneumoniae subsp pneumoniae 1084, a genome-scale metabolic model of Klebsiella pneumoniae subsp pneumoniae 1084, version 2.01. It holds 4 reactions and 2 genes.
Reactions are grouped by the subsystem they have in other AGORA2 strains.

1. Coniferyl aldehyde:NADP oxidoreductase
   Coniferaldehyde + Water + Nicotinamide adenine dinucleotide phosphate ⇌ Ferulate + 2 proton + Nicotinamide adenine dinucleotide phosphate - reduced  (cytoplasm)
   Genes: A79E_RS10265 or WP_002910404.1

2. Coniferyl aldehyde:NAD oxidoreductase
   Coniferaldehyde + Water + Nicotinamide adenine dinucleotide ⇌ Ferulate + 2 proton + Nicotinamide adenine dinucleotide - reduced  (cytoplasm)
   Genes: WP_002910404.1 or A79E_RS10265

3. sinapoyl aldehyde:NADP oxidoreductase
   Water + Nicotinamide adenine dinucleotide phosphate + Sinapaldehyde ⇌ 2 proton + Nicotinamide adenine dinucleotide phosphate - reduced + Sinapate  (cytoplasm)
   Genes: WP_002910404.1 or A79E_RS10265

4. sinapoyl aldehyde:NAD oxidoreductase
   Water + Nicotinamide adenine dinucleotide + Sinapaldehyde ⇌ 2 proton + Nicotinamide adenine dinucleotide - reduced + Sinapate  (cytoplasm)
   Genes: WP_002910404.1 or A79E_RS10265